TorientalisShintoku (maureencarey/paradigm): Reactions with no subsystem (part 1 of 2)
Organism: an organism or community that the file does not name
170 reactions and 50 genes.

1. Glutaredoxin reductase (GRXR), EC 1.8.4.2
   Glutaredoxin (oxidized) + 2 Reduced glutathione -> Glutaredoxin (reduced) + Oxidized glutathione  (cytosol)
   Genes: TOT_020000179-t26_1-p1 or TOT_040000976-t26_1-p1

2. 4-Methyl-2-oxopentanoate:lipoamide oxidoreductase(decarboxylating and acceptor-2-methylpropanoylating) (4M2OPLOXRD), EC 1.2.4.4
   4-Methyl-2-oxopentanoate + H+ + Lipoamide -> S-(3-Methylbutanoyl)-dihydrolipoamide + CO2  (cytosol)
   Genes: TOT_010001324-t26_1-p1

3. Dihydrolipoyllysine-residue (2-methylpropanoyl)transferase, Isovaleryl-CoA forming (DHRT_ivcoac)
   S-(3-Methylbutanoyl)-dihydrolipoamide + CoA -> Dihydrolipoamide + Isovaleryl-CoA  (cytosol)
   Genes: TOT_040000458-t26_1-p1

4. Flavodoxin reductase (NADPH) (FLDR), EC 1.19.1.1
   Flavodoxin (oxidized) - obsolete + H+ + NADPH -> Flavodoxin (reduced) - obsolete + NADP+  (cytosol)
   Genes: TOT_020000928-t26_1-p1

5. DsbD reductase (DSBDR)
   Fused thiol:disulfide interchange protein (oxidized) + Reduced thioredoxin -> Fused thiol:disulfide interchange protein (reduced) + Oxidized thioredoxin  (cytosol)
   Genes: TOT_030000432-t26_1-p1

6. Inorganic pyrophosphatase (IDPmc)
   H2O + Diphosphate -> 2 Phosphate  (cytosol)
   Genes: TOT_020000042-t26_1-p1

7. NADH dehydrogenase  mitochondrial (NADH2_u6mc)
   H+ + NADH + Ubiquinone 6 -> NAD+ + Ubiquinol 6  (cytosol)
   Genes: TOT_030000331-t26_1-p1

8. Heme c ligase (mitochondria) (HEMELmc)
   Apocytochrome c + Protoheme C34H30FeN4O4 -> Cytochrome c  (cytosol)
   Genes: TOT_020000776-t26_1-p1

9. Succinate dehydrogenase  ubiquinone 6   mitochondrial (SUCD2_u6mc)
   Ubiquinone 6 + Succinate -> Fumarate + Ubiquinol 6  (cytosol)
   Genes: TOT_010000196-t26_1-p1 and TOT_030000615-t26_1-p1

10. Succinate dehydrogenase  ubiquinone 6   mitochondrial (SUCD3_u6mc)
   FADH2 + Ubiquinone 6 -> FAD + Ubiquinol 6  (cytosol)
   Genes: TOT_010000196-t26_1-p1 and TOT_030000615-t26_1-p1

11. NADH dehydrogenase  cytosolicmitochondrial (NADH2_u6cmc)
   H+ + NADH + Ubiquinone 6 -> NAD+ + Ubiquinol 6  (cytosol)
   Genes: TOT_030000331-t26_1-p1

12. Farnesyl pyrophosphate synthase, chloroplast (FPPShc)
   Geranyl diphosphate + Isopentenyl diphosphate -> Farnesyl diphosphate + H+ + Diphosphate  (cytosol)
   Genes: TOT_030000025-t26_1-p1

13. 4-hydroxy-3-methylbut-2-en-1-yl diphosphate synthase (HDSc)
   2-C-methyl-D-erythritol 2,4-cyclodiphosphate + Protein dithiol -> 1-hydroxy-2-methyl-2-(E)-butenyl 4-diphosphate + H2O + H+ + Protein disulfide  (cytosol)
   Genes: TOT_020000653-t26_1-p1

14. Glycine cleavage complex  lipoamide   mitochondrial (GCC2amc)
   Glycine + H+ + Lipoamide -> S aminomethyldihydrolipoamide + CO2  (cytosol)
   Genes: TOT_030000617-t26_1-p1

15. Trans-2-enoyl-CoA reductase (NADPH) (C6:0) (ACOAR2mc)
   H+ + Trans-Hex-2-enoyl-CoA + NADPH -> Hexanoyl-CoA (n-C6:0CoA) + NADP+  (cytosol)
   Genes: TOT_030000211-t26_1-p1

16. Trans-2-enoyl-CoA reductase (NADPH) (C10:0) (ACOAR4mc)
   Trans-Dec-2-enoyl-CoA + H+ + NADPH -> Decanoyl-CoA (n-C10:0CoA) + NADP+  (cytosol)
   Genes: TOT_030000211-t26_1-p1

17. Trans-2-enoyl-CoA reductase (NADPH) (C14:0) (ACOAR6mc)
   H+ + NADPH + Trans-Tetradec-2-enoyl-CoA -> NADP+ + Tetradecanoyl-CoA (n-C14:0CoA)  (cytosol)
   Genes: TOT_030000211-t26_1-p1

18. Phosphoglycerate kinase, chloroplast (PGKhc)
   3-Phospho-D-glyceroyl phosphate + ADP -> 3-Phospho-D-glycerate + ATP  (cytosol)
   Genes: TOT_010000914-t26_1-p1

19. Amine oxidase, glyoxysomal (AMOc)
   Aminoacetone + H2O + H+ + O2 -> Hydrogen peroxide + Methylglyoxal + Ammonium  (cytosol)
   Genes: TOT_010000622-t26_1-p1

20. Deoxyhypusine synthase  cytosolicmitochondrial (DXHPScmc)
   H2O + Ubiquinone 6 + Spermidine -> 1 3 Diaminopropane + 4-Aminobutanal + Ubiquinol 6  (cytosol)
   Genes: TOT_020000038-t26_1-p1

21. Cardiolipin synthase (periplasmic, n-C14:1) (CLPNS141ppc)
   2 Phosphatidylglycerol (ditetradec-7-enoyl, n-C14:1) -> Cardiolipin (tetratetradec-7-enoyl, n-C14:1) + Glycerol  (extracellular space)
   Genes: TOT_040000524-t26_1-p1

22. Trans-2-enoyl-CoA reductase (NADPH) (C8:0) (ACOAR3mc)
   H+ + NADPH + Trans-Oct-2-enoyl-CoA -> NADP+ + Octanoyl-CoA (n-C8:0CoA)  (cytosol)
   Genes: TOT_030000211-t26_1-p1

23. Trans-2-enoyl-CoA reductase (NADPH) (C12:0) (ACOAR5mc)
   Trans-Dodec-2-enoyl-CoA + H+ + NADPH -> Dodecanoyl-CoA (n-C12:0CoA) + NADP+  (cytosol)
   Genes: TOT_030000211-t26_1-p1

24. Methionine adenosyltransferase, mitochondria (MATmc)
   ATP + H2O + L-Methionine -> S-Adenosyl-L-methionine + H+ + Phosphate + Diphosphate  (cytosol)
   Genes: TOT_040000049-t26_1-p1

25. 2 hexaprenyl 3 methyl 5 hydroxy 6 methoxy 1 4 benzoquinone methyltransferase  mitochondrial (2HMHMBQMTmc)
   2 hexaprenyl 3 methyl 5 hydroxy 6 methoxy 1 4 benzoquinone + S-Adenosyl-L-methionine -> S-Adenosyl-L-homocysteine + H+ + Ubiquinone 6  (cytosol)
   Genes: TOT_020001032-t26_1-p1

26. 2 hexaprenyl 6 methoxy 1 4 benzoquinone methyltransferase  mitochondrial (2HPMBQMTmc)
   2 Hexaprenyl 6 methoxy 1 4 benzoquinone + S-Adenosyl-L-methionine -> 2 hexaprenyl 3 methyl 6 methoxy 1 4 benzoquinone + S-Adenosyl-L-homocysteine + H+  (cytosol)
   Genes: TOT_020001032-t26_1-p1

27. 2 hexaprenyl 3 methyl 6 methoxy 1 4 benzoquinone monooxygenase  mitochondrial (2HPMMBQMOmc)
   2 hexaprenyl 3 methyl 6 methoxy 1 4 benzoquinone + 0.5 O2 -> 2 hexaprenyl 3 methyl 5 hydroxy 6 methoxy 1 4 benzoquinone  (cytosol)
   Genes: TOT_020001032-t26_1-p1

28. S adenosyl L methionine3 hexaprenyl 4 5 dihydroxylate O methyltransferase  mitochondrial (3DH5HPBMTmc)
   3 Hexaprenyl 4 5 dihydroxybenzoate + S-Adenosyl-L-methionine -> 3 Hexaprenyl 4 hydroxy 5 methoxybenzoate + S-Adenosyl-L-homocysteine + H+  (cytosol)
   Genes: TOT_020001032-t26_1-p1

29. DMQMT6m (DMQMT6mc)
   2-Octaprenyl-3-methyl-5-hydroxy-6-methoxy-1,4-benzoquinol (5 repeating units) + S-Adenosyl-L-methionine -> S-Adenosyl-L-homocysteine + H+ + Ubiquinol 6  (cytosol)
   Genes: TOT_020001032-t26_1-p1

30. OHPHM6n (OHPHM6nc)
   2-Octaprenyl-6-hydroxyphenol (5 repeating units) + S-Adenosyl-L-methionine -> 2-Octaprenyl-6-methoxyphenol (5 repeating units) + S-Adenosyl-L-homocysteine + H+  (cytosol)
   Genes: TOT_040000440-t26_1-p1

31. Succinyl-CoA ligase (ADP-forming) (SUCLmc)
   ATP + CoA + H+ + Succinate -> ADP + Phosphate + Succinyl-CoA  (cytosol)
   Genes: TOT_010000670-t26_1-p1 and TOT_040000930-t26_1-p1

32. Itaconate  CoA ligase  ADP forming   mitochondrial (ITCOALmc)
   ATP + CoA + Itaconate -> ADP + Itaconyl CoA + Phosphate  (cytosol)
   Genes: TOT_010000670-t26_1-p1

33. Inorganic diphosphatase (IDPhc)
   H2O + Diphosphate -> 2 Phosphate  (cytosol)
   Genes: TOT_020000042-t26_1-p1

34. Phosphofructokinase (PFKhc)
   ATP + Beta-D-Fructose 6-phosphate -> ADP + Beta-D-Fructose 1,6-bisphosphate + H+  (cytosol)
   Genes: TOT_020000567-t26_1-p1

35. Fructose-bisphosphate aldolase, flagellar (FBAfc)
   Beta-D-Fructose 1,6-bisphosphate -> Dihydroxyacetone phosphate + Glyceraldehyde 3-phosphate  (cytosol)
   Genes: TOT_010000093-t26_1-p1

36. Glycerol-3-phosphate oxidase (G3POc)
   Dihydroxyacetone phosphate + Hydrogen peroxide -> Glycerol 3-phosphate + O2  (cytosol)
   Genes: TOT_030000139-t26_1-p1

37. Sedoheptulose 1,7-bisphosphate D-glyceraldehyde-3-phosphate-lyase (FBA3hic)
   Dihydroxyacetone phosphate + D-Erythrose 4-phosphate -> Sedoheptulose 1,7-bisphosphate  (cytosol)
   Genes: TOT_010000093-t26_1-p1

38. Fructose-bisphosphate aldolase, mitochondria (FBAmc)
   Beta-D-Fructose 1,6-bisphosphate -> Dihydroxyacetone phosphate + Glyceraldehyde 3-phosphate  (cytosol)
   Genes: TOT_010000093-t26_1-p1

39. Fructose-bisphosphate aldolase (FBAhc)
   Beta-D-Fructose 1,6-bisphosphate -> Dihydroxyacetone phosphate + Glyceraldehyde 3-phosphate  (cytosol)
   Genes: TOT_010000093-t26_1-p1

40. Pyruvate dehydrogenase (lipoamide), chloroplast irreversible (PDHam2hic)
   2-(alpha-Hydroxyethyl)thiamine diphosphate + Lipoamide -> S-Acetyldihydrolipoamide + Thiamine diphosphate  (cytosol)
   Genes: TOT_010001324-t26_1-p1

41. 3-methyl-2-oxobutanoate dehydrogenase, 4-Methyl-2-oxopentanoate transforming (MOD_4mopc)
   4-Methyl-2-oxopentanoate + H+ + Thiamine diphosphate -> 3-Methyl-1-hydroxybutyl-ThPP + CO2  (cytosol)
   Genes: TOT_010001324-t26_1-p1 and TOT_040000205-t26_1-p1

42. 3-methyl-2-oxobutanoate dehydrogenase, 3-Methyl-1-hydroxybutyl-ThPP transforming (MOD_3mhtppc)
   3-Methyl-1-hydroxybutyl-ThPP + Lipoamide -> S-(3-Methylbutanoyl)-dihydrolipoamide + Thiamine diphosphate  (cytosol)
   Genes: TOT_010001324-t26_1-p1 and TOT_040000205-t26_1-p1

43. 3-methyl-2-oxobutanoate dehydrogenase (MODc)
   3-Methyl-2-oxobutanoate + H+ + Thiamine diphosphate -> 2-Methyl-1-hydroxypropyl-ThPP + CO2  (cytosol)
   Genes: TOT_010001324-t26_1-p1 and TOT_040000205-t26_1-p1

44. 3-methyl-2-oxobutanoate dehydrogenase, 2-Methyl-1-hydroxypropyl-ThPP transforming (MOD_2mhopc)
   2-Methyl-1-hydroxypropyl-ThPP + Lipoamide -> S-(2-Methylpropanoyl)-dihydrolipoamide + Thiamine diphosphate  (cytosol)
   Genes: TOT_010001324-t26_1-p1 and TOT_040000205-t26_1-p1

45. Dihydrolipoyllysine-residue (2-methylpropanoyl)transferase, Isobutyryl-CoA forming (DHRT_ibcoac)
   S-(2-Methylpropanoyl)-dihydrolipoamide + CoA -> Dihydrolipoamide + Isobutyryl-CoA  (cytosol)
   Genes: TOT_040000458-t26_1-p1

46. 3-methyl-2-oxobutanoate dehydrogenase, 3-Methyl-2-oxopentanoate transforming (MOD_3mopc)
   (S)-3-Methyl-2-oxopentanoate + H+ + Thiamine diphosphate -> 2-Methyl-1-hydroxybutyl-ThPP + CO2  (cytosol)
   Genes: TOT_010001324-t26_1-p1 and TOT_040000205-t26_1-p1

47. 3-methyl-2-oxobutanoate dehydrogenase, 2-Methyl-1-hydroxybutyl-ThPP transforming (MOD_2mbdhlc)
   2-Methyl-1-hydroxybutyl-ThPP + Lipoamide -> S-(2-Methylbutanoyl)-dihydrolipoamide + Thiamine diphosphate  (cytosol)
   Genes: TOT_010001324-t26_1-p1 and TOT_040000205-t26_1-p1

48. Dihydrolipoyllysine-residue (2-methylpropanoyl)transferase, 2-Methylbutanoyl-CoA forming (DHRT_2mbcoac)
   S-(2-Methylbutanoyl)-dihydrolipoamide + CoA -> 2-Methylbutanoyl-CoA + Dihydrolipoamide  (cytosol)
   Genes: TOT_040000458-t26_1-p1

49. Rhodopsin retinyltransferase (spontaneous) (RHODOPSINRTc)
   2 H+ + 11-cis-Retinal -> H2O + Rhodopsin  (cytosol)
   Genes: TOT_020001098-t26_1-p1

50. Rhodopsin photoisomerase (spontaneous, light-requiring) (RHODOPSINIc)
   1.6 Photon (451 to 526 nm, blue/green) + Rhodopsin -> Bathorhodopsin  (cytosol)
   Genes: TOT_020001098-t26_1-p1

51. Bathorhodopsin isomerase (spontaneous) (BATHORHODOPSINIc)
   Bathorhodopsin -> Lumirhodopsin  (cytosol)
   Genes: TOT_020001098-t26_1-p1

52. Lumirhodopsin isomerase (spontaneous) (LUMIRHODOPSINIc)
   Lumirhodopsin -> Metarhodopsin  (cytosol)
   Genes: TOT_020001098-t26_1-p1

53. Metarhodopsin hydrolase (spontaneous) (METARHODOPSINHc)
   H2O + Metarhodopsin -> 2 H+ + All-trans-Retinal  (cytosol)
   Genes: TOT_020001098-t26_1-p1

54. Trans-2-enoyl-CoA reductase (NADPH) (C16:0) (ACOAR7mc)
   H+ + Trans-Hexadec-2-enoyl-CoA + NADPH -> NADP+ + Palmitoyl-CoA (n-C16:0CoA)  (cytosol)
   Genes: TOT_030000211-t26_1-p1

55. Heme c ligase (chloroplast) (HEMELhc)
   Apocytochrome c + Protoheme C34H30FeN4O4 -> Cytochrome c  (cytosol)
   Genes: TOT_020000776-t26_1-p1

56. Phosphoethanolamine lipid IVa transport via vector periplasm to extracellular (ENLIPIDAt1exc)
   Periplasmic lipid A binding protein + 1' Phosphoethanolamin lipidIVa -> 1' Phosphoethanolamin lipidIVa  (extracellular space)
   Genes: TOT_010000104-t26_1-p1

57. 2 Hexaprenyl 6 methoxyphenol monooxygenase  mitochondrial (2HP6MPMOmc)
   2 Hexaprenyl 6 methoxyphenol + O2 -> 2 Hexaprenyl 6 methoxy 1 4 benzoquinone + H2O  (cytosol)
   Genes: TOT_020001032-t26_1-p1

58. Cytochrome c oxidase, synechocystis (2 protons) (CYO1b_sync)
   2 Ferrocytochrome c6 + 0.5 O2 -> 2 Ferricytochrome c6 + H2O + 2 H+  (cytosol)
   Genes: TOT_060000001-t26_1-p1

59. Hydroxybenzoate octaprenyltransferase  mitochondrial (HBZOPT6mc)
   4-Hydroxybenzoate + All trans Hexaprenyl diphosphate -> 3 Hexaprenyl 4 hydroxybenzoate + Diphosphate  (cytosol)
   Genes: TOT_030000075-t26_1-p1

60. ATP:GDP phosphotransferase, mitochondria (ATGDmc)
   ATP + GDP + H+ -> ADP + GTP  (cytosol)
   Genes: TOT_020000413-t26_1-p1

61. Succinyl-CoA ligase (GDP-forming) (SUCOAS1mc)
   CoA + GTP + Succinate -> GDP + Phosphate + Succinyl-CoA  (cytosol)
   Genes: TOT_010000670-t26_1-p1 and TOT_040000930-t26_1-p1

62. Heme O monooxygenase  mitochondrial (HEMEOMOmc)
   Heme O C49H56FeN4O5 + NADH + O2 -> H2O + Heme A C49H55FeN4O6 + NAD+  (cytosol)
   Genes: TOT_010000160-t26_1-p1 and TOT_020000888-t26_1-p1 and TOT_030000234-t26_1-p1

63. 2-oxoglutarate dehydrogenase E2 component (AKGDHe2rc)
   CoA + H+ + S Succinyldihydrolipoamide -> Dihydrolipoamide + Succinyl-CoA  (cytosol)
   Genes: TOT_010000241-t26_1-p1

64. Dihydroorotase (DHRc)
   N-Carbamoyl-L-aspartate -> (S)-Dihydroorotate + H2O + H+  (cytosol)
   Genes: TOT_040000058-t26_1-p1

65. Dihydroorotate oxidase, mitochondria (DHROmc)
   (S)-Dihydroorotate + H+ + O2 -> Hydrogen peroxide + Orotate  (cytosol)
   Genes: TOT_020000157-t26_1-p1

66. Chlorophyllide a transport via ABC system, thylakoid lumen (CHLDA2tuc)
   ATP + H2O -> ADP + Chlorophyllide a + H+ + Phosphate  (cytosol)
   Genes: TOT_030000644-t26_1-p1

67. Chlorophyllide a transport via ABC system, thylakoid lumen (CHLDA1tuc)
   ATP + Chlorophyllide a + H2O -> ADP + H+ + Phosphate  (cytosol)
   Genes: TOT_030000644-t26_1-p1

68. protein aggregate reaction for biomass (protein_biomass)
   0.1364 L-Alanyl-tRNA(Ala) + 0.1349 L-Arginyl-tRNA(Arg) + 0.6245 L-Asparaginyl-tRNA(Asn) + 0.2994 L-Aspartyl-tRNA(Asp) + 0.0674 L-Cysteinyl-tRNA(Cys) + 0.1 N Formylmethionyl tRNA + 0.1353 L-Glutaminyl-tRNA(Gln) + 0.3505 L-Glutamyl-tRNA(Glu) + 0.1827 Glycyl-tRNA(Gly) + 0.1063 L-Histidyl-tRNA(His) + 0.3566 L-Isoleucyl-tRNA(Ile) + 0.3405 L-Leucyl-tRNA(Leu) + 0.5124 L-Lysine-tRNA (Lys) + 0.1019 L-Methionyl-tRNA (Met) + 0.1823 L-Phenylalanyl-tRNA(Phe) + 0.1085 L-Prolyl-tRNA(Pro) + 0.3055 L-Seryl-tRNA(Ser) + 0.2045 L-Threonyl-tRNA(Thr) + 0.02095 L-Tryptophanyl-tRNA(Trp) + 0.1379 L-Tyrosyl-tRNA(Tyr) + 0.203 L-Valyl-tRNA(Val) -> protein  (cytosol)

69. dgl_prod5
   1 2 Diacyl sn glycerol dihexadecanoyl n C160 -> diacyl - phosphatidylglycerol (total)  (cytosol)

70. lipid aggregate reaction for biomass (lipid_biomass)
   0.2 acyl - phosphatidylglycerol (total) + 4 diacyl - phosphatidylglycerol (total) + 35 Phosphatidylcholine (total) + 18 Phosphatidylethanolamine (total) + 1.5 Phosphatidylglycerol (total) + 4.25 Phosphatidylinositol (total) + 0.519 holesterol + 14 Sphingomyelin (generic) + 1.5 triacylglycerols (total) -> lipid  (cytosol)

71. dgl_prod2
   1 2 Diacyl sn glycerol didodecanoyl n C120 -> diacyl - phosphatidylglycerol (total)  (cytosol)

72. dgl_prod8
   1 2 Diacyl sn glycerol dioctadec 11 enoyl n C181 -> diacyl - phosphatidylglycerol (total)  (cytosol)

73. dgl_prod3
   1 2 Diacyl sn glycerol ditetradecanoyl n C140 -> diacyl - phosphatidylglycerol (total)  (cytosol)

74. dgl_prod6
   1 2 Diacyl sn glycerol dihexadec 9 enoyl n C161 -> diacyl - phosphatidylglycerol (total)  (cytosol)

75. dgl_prod4
   1 2 Diacyl sn glycerol ditetradec 7 enoyl n C141 -> diacyl - phosphatidylglycerol (total)  (cytosol)

76. dgl_prod7
   1 2 Diacyl sn glycerol dioctadecanoyl n C180 -> diacyl - phosphatidylglycerol (total)  (cytosol)

77. dgl_prod1
   diacylglycerols (total) -> diacyl - phosphatidylglycerol (total)  (cytosol)

78. D lactate dehydrogenase  mitochondrial (D_LACDmc)
   2 Ferricytochrome c + D-Lactate -> 2 Ferrocytochrome c C42H53FeN8O6S2 + Pyruvate  (cytosol)
   Genes: TOT_020000390-t26_1-p1

79. Cytochrome c oxidase  mitochondrial (CYOOmc)
   4 Ferrocytochrome c C42H53FeN8O6S2 + 6 H+ + O2 -> 4 Ferricytochrome c + 2 H2O  (cytosol)
   Genes: (TOT_010000664-t26_1-p1 and TOT_020000390-t26_1-p1 and TOT_060000001-t26_1-p1) or (TOT_010000664-t26_1-p1 and TOT_060000001-t26_1-p1)

80. Ubiquinol 6 cytochrome c reductase (CYOR_u6mc)
   2 Ferricytochrome c + 1.5 H+ + Ubiquinol 6 -> 2 Ferrocytochrome c C42H53FeN8O6S2 + Ubiquinone 6  (cytosol)
   Genes: (TOT_020000390-t26_1-p1 and TOT_040000027-t26_1-p1 and TOT_040000572-t26_1-p1) or (TOT_040000027-t26_1-p1 and TOT_040000572-t26_1-p1)

81. Cytochrome c oxidase Complex IV (CYOO6mc)
   4 Ferrocytochrome c C42H53FeN8O6S2 + 8 H+ + O2 -> 4 Ferricytochrome c + 2 H2O  (cytosol)
   Genes: (TOT_010000085-t26_1-p1 and TOT_010000664-t26_1-p1 and TOT_020000390-t26_1-p1) or (TOT_010000085-t26_1-p1 and TOT_010000664-t26_1-p1 and TOT_040000572-t26_1-p1)

82. D lactate dehydrogenase  cytosolicmitochondrial (D_LACDcmc)
   2 Ferricytochrome c + D-Lactate -> 2 Ferrocytochrome c C42H53FeN8O6S2 + Pyruvate  (cytosol)
   Genes: TOT_020000390-t26_1-p1

83. Cytochrome c peroxidase  mitochondrial (CCP2mc)
   2 Ferrocytochrome c C42H53FeN8O6S2 + Hydrogen peroxide -> 2 Ferricytochrome c + 2 H2O  (cytosol)
   Genes: TOT_020000390-t26_1-p1 or TOT_040000572-t26_1-p1

84. Ubiquinol-cytochrome c oxidoreductase Complex III (CYOR_q8_mc)
   2 Ferricytochrome c + 2 H+ + Ubiquinol-8 -> 2 Ferrocytochrome c C42H53FeN8O6S2 + Ubiquinone-8  (cytosol)
   Genes: (TOT_020000390-t26_1-p1 and TOT_040000027-t26_1-p1) or (TOT_040000027-t26_1-p1 and TOT_040000572-t26_1-p1)

85. D-lactate dehydrogenase (cytochrome) (D_LACDHmc)
   2 Ferricytochrome c + D-Lactate -> 2 Ferrocytochrome c C42H53FeN8O6S2 + 2 H+ + Pyruvate  (cytosol)
   Genes: TOT_020000390-t26_1-p1 or TOT_040000572-t26_1-p1

86. Pyruvate synthase (PYRShic)
   CoA + 2 Oxidized ferredoxin + 3 H+ + Pyruvate -> Acetyl-CoA + CO2 + 2 Reduced ferredoxin  (cytosol)
   Genes: TOT_040000881-t26_1-p1

87. Ammonia:ferredoxin oxidoreductase (NO2Rc)
   6 Reduced ferredoxin + Nitrite -> 6 Oxidized ferredoxin + 2 H2O + 4 H+ + Ammonium  (cytosol)
   Genes: TOT_040000881-t26_1-p1

88. Omega-6 desaturase (18:2(9Z,12Z)/16:2(7Z,10Z)) (DGDG) (DGDGW6DS1829Z12Z1627Z10Z2c)
   Digalactosyldiacylglycerol (1-(9Z,12Z)-octadecadienoyl,2-(7Z)-hexadecenoyl, 18:2(9Z,12Z)/16:1(7Z)) + Oxidized ferredoxin + 4 NADPH + O2 -> Digalactosyldiacylglycerol (1-(9Z,12Z)-octadecadienoyl,2-(7Z,10Z)-hexadecadienoyl, 18:2(9Z,12Z)/16:2(7Z,10Z)) + Reduced ferredoxin + 2 H2O + 4 NADP+  (cytosol)
   Genes: TOT_040000881-t26_1-p1

89. Omega-3 desaturase (18:3(9Z,12Z,15Z)/16:2(7Z,10Z)) (DGDG) (DGDGW3DS1839Z12Z15Z1627Z10Zc)
   Digalactosyldiacylglycerol (1-(9Z,12Z)-octadecadienoyl,2-(7Z,10Z)-hexadecadienoyl, 18:2(9Z,12Z)/16:2(7Z,10Z)) + Oxidized ferredoxin + 4 NADPH + O2 -> Digalactosyldiacylglycerol (1-(9Z,12Z,15Z)-octadecatrienoyl,2-(7Z,10Z)-hexadecadienoyl, 18:3(9Z,12Z,15Z)/16:2(7Z,10Z)) + Reduced ferredoxin + 2 H2O + 4 NADP+  (cytosol)
   Genes: TOT_040000881-t26_1-p1

90. Omega-3 desaturase (18:3(9Z,12Z,15Z)/16:3(7Z,10Z,13Z)) (DGDG) (DGDGW3DS1839Z12Z15Z1637Z10Z13Z2c)
   Digalactosyldiacylglycerol (1-(9Z,12Z,15Z)-octadecatrienoyl,2-(7Z,10Z)-hexadecadienoyl, 18:3(9Z,12Z,15Z)/16:2(7Z,10Z)) + Oxidized ferredoxin + 4 NADPH + O2 -> Digalactosyldiacylglycerol (1-(9Z,12Z,15Z)-octadecatrienoyl,2-(7Z,10Z,13Z)-hexadecatrienoyl, 18:3(9Z,12Z,15Z)/16:3(7Z,10Z,13Z)) + Reduced ferredoxin + 2 H2O + 4 NADP+  (cytosol)
   Genes: TOT_040000881-t26_1-p1

91. Omega-3 desaturase (18:3(9Z,12Z,15Z)/16:4(4Z,7Z,10Z,13Z)) (DGDG) (DGDGW3DS1839Z12Z15Z1644Z7Z10Z13Zc)
   Digalactosyldiacylglycerol (1-(9Z,12Z,15Z)-octadecatrienoyl,2-(7Z,10Z,13Z)-hexadecatrienoyl, 18:3(9Z,12Z,15Z)/16:3(7Z,10Z,13Z)) + Oxidized ferredoxin + 4 NADPH + O2 -> Digalactosyldiacylglycerol (1-(9Z,12Z,15Z)-octadecatrienoyl,2-(4Z,7Z,10Z,13Z)-hexadecatetraenoyl, 18:3(9Z,12Z,15Z)/16:4(4Z,7Z,10Z,13Z)) + Reduced ferredoxin + 2 H2O + 4 NADP+  (cytosol)
   Genes: TOT_040000881-t26_1-p1

92. Cyclic Electron Flow (CEFc)
   Reduced ferredoxin + 2 Plastocyanin(Cu2+) -> Oxidized ferredoxin + 4 H+ + 2 Plastocyanin(Cu+)  (cytosol)
   Genes: TOT_040000881-t26_1-p1

93. Phosphatidylglycerol palmitate-delta3t-desaturase (18:1(9Z)/16:1(3E)) (PGD3TDS1819Z1613Ec)
   Oxidized ferredoxin + 4 NADPH + O2 + Phosphatidylglycerol (1-(9Z)-octadecenoyl,2-hexadecanoyl, 18:1(9Z)/16:0) -> Reduced ferredoxin + 2 H2O + 4 NADP+ + Phosphatidylglycerol (1-(9Z)-octadecenoyl,2-(3E)-hexadecenoyl, 18:1(9Z)/16:1(3E))  (cytosol)
   Genes: TOT_040000881-t26_1-p1

94. Beta-carotene ketolase (BCAROKTc)
   Beta-Carotene + Reduced ferredoxin + O2 -> Echinenone + Oxidized ferredoxin + H2O + 2 H+  (cytosol)
   Genes: TOT_040000881-t26_1-p1

95. Phosphatidylglycerol palmitate-delta3t-desaturase (18:2(9Z,12Z)/16:1(3E)) (PGD3TDS1829Z12Z1613Ec)
   Oxidized ferredoxin + 4 NADPH + O2 + Phosphatidylglycerol (1-(9Z,12Z)-octadecadienoyl,2-hexadecanoyl, 18:2(9Z,12Z)/16:0) -> Reduced ferredoxin + 2 H2O + 4 NADP+ + Phosphatidylglycerol (1-(9Z,12Z)-octadecadienoyl,2-(3E)-hexadecenoyl, 18:2(9Z,12Z)/16:1(3E))  (cytosol)
   Genes: TOT_040000881-t26_1-p1

96. Glutamate synthase (ferrodoxin dependent) (GLUS_ferrc)
   2-Oxoglutarate + 2 Reduced ferredoxin + L-Glutamine -> 2 Oxidized ferredoxin + 2 L-Glutamate + 2 H+  (cytosol)
   Genes: TOT_040000881-t26_1-p1

97. Omega-3 desaturase (18:3(9Z,12Z,15Z)/16:0) (PG) (PGW3DS1839Z12Z15Z160c)
   Oxidized ferredoxin + 4 NADPH + O2 + Phosphatidylglycerol (1-(9Z,12Z)-octadecadienoyl,2-hexadecanoyl, 18:2(9Z,12Z)/16:0) -> Reduced ferredoxin + 2 H2O + 4 NADP+ + Phosphatidylglycerol (1-(9Z,12Z,15Z)-octadecatrienoyl,2-hexadecanoyl, 18:3(9Z,12Z,15Z)/16:0)  (cytosol)
   Genes: TOT_040000881-t26_1-p1

98. Phosphatidylglycerol palmitate-delta3t-desaturase (18:3(9Z,12Z,15Z)/16:1(3E)) (PGD3TDS1839Z12Z15Z1613Ec)
   Oxidized ferredoxin + 4 NADPH + O2 + Phosphatidylglycerol (1-(9Z,12Z,15Z)-octadecatrienoyl,2-hexadecanoyl, 18:3(9Z,12Z,15Z)/16:0) -> Reduced ferredoxin + 2 H2O + 4 NADP+ + Phosphatidylglycerol (1-(9Z,12Z,15Z)-octadecatrienoyl,2-(3E)-hexadecenoyl, 18:3(9Z,12Z,15Z)/16:1(3E))  (cytosol)
   Genes: TOT_040000881-t26_1-p1

99. Omega-6 desaturase (18:2(9Z,12Z)/16:0) (PG) (PGW6DS1829Z12Z160c)
   Oxidized ferredoxin + 4 NADPH + O2 + Phosphatidylglycerol (1-(9Z)-octadecenoyl,2-hexadecanoyl, 18:1(9Z)/16:0) -> Reduced ferredoxin + 2 H2O + 4 NADP+ + Phosphatidylglycerol (1-(9Z,12Z)-octadecadienoyl,2-hexadecanoyl, 18:2(9Z,12Z)/16:0)  (cytosol)
   Genes: TOT_040000881-t26_1-p1

100. Glycolate dehydrogenase (GCLDHc)
   Oxidized ferredoxin + Glycolate -> Reduced ferredoxin + Glyoxylate  (cytosol)
   Genes: TOT_010000160-t26_1-p1

101. Digalatcosyldiacylglycerol 16-carbon delta4-desaturase (18:1(9Z)/16:3(4Z,7Z,10Z)) (DGDGD4DS1819Z1634Z7Z10Zc)
   Digalactosyldiacylglycerol (1-(9Z)-octadecenoyl,2-(7Z,10Z)-hexadecadienoyl, 18:1(9Z)/16:2(7Z,10Z)) + Oxidized ferredoxin + 4 NADPH + O2 -> Digalactosyldiacylglycerol (1-(9Z)-octadecenoyl,2-(4Z,7Z,10Z)-hexadecatrienoyl, 18:1(9Z)/16:3(4Z,7Z,10Z)) + Reduced ferredoxin + 2 H2O + 4 NADP+  (cytosol)
   Genes: TOT_040000881-t26_1-p1

102. Omega-6 desaturase (18:2(9Z,12Z)/16:3(4Z,7Z,10Z)) (DGDGW6DS1829Z12Z1634Z7Z10Zc)
   Digalactosyldiacylglycerol (1-(9Z)-octadecenoyl,2-(4Z,7Z,10Z)-hexadecatrienoyl, 18:1(9Z)/16:3(4Z,7Z,10Z)) + Oxidized ferredoxin + 4 NADPH + O2 -> Digalactosyldiacylglycerol (1-(9Z,12Z)-octadecadienoyl,2-(4Z,7Z,10Z)-hexadecatrienoyl, 18:2(9Z,12Z)/16:3(4Z,7Z,10Z)) + Reduced ferredoxin + 2 H2O + 4 NADP+  (cytosol)
   Genes: TOT_040000881-t26_1-p1

103. Omega-3 desaturase (18:3(9Z,12Z,15Z)/16:3(4Z,7Z,10Z)) (DGDG) (DGDGW3DS1839Z12Z15Z1634Z7Z10Zc)
   Digalactosyldiacylglycerol (1-(9Z,12Z)-octadecadienoyl,2-(4Z,7Z,10Z)-hexadecatrienoyl, 18:2(9Z,12Z)/16:3(4Z,7Z,10Z)) + Oxidized ferredoxin + 4 NADPH + O2 -> Digalactosyldiacylglycerol (1-(9Z,12Z,15Z)-octadecatrienoyl,2-(4Z,7Z,10Z)-hexadecatrienoyl, 18:3(9Z,12Z,15Z)/16:3(4Z,7Z,10Z)) + Reduced ferredoxin + 2 H2O + 4 NADP+  (cytosol)
   Genes: TOT_040000881-t26_1-p1

104. Digalatcosyldiacylglycerol 16-carbon delta4-desaturase (18:3(9Z,12Z,15Z)/16:4(4Z,7Z,10Z,13Z)) (DGDGD4DS1839Z12Z15Z1644Z7Z10Z13Zc)
   Digalactosyldiacylglycerol (1-(9Z,12Z,15Z)-octadecatrienoyl,2-(4Z,7Z,10Z)-hexadecatrienoyl, 18:3(9Z,12Z,15Z)/16:3(4Z,7Z,10Z)) + Oxidized ferredoxin + 4 NADPH + O2 -> Digalactosyldiacylglycerol (1-(9Z,12Z,15Z)-octadecatrienoyl,2-(4Z,7Z,10Z,13Z)-hexadecatetraenoyl, 18:3(9Z,12Z,15Z)/16:4(4Z,7Z,10Z,13Z)) + Reduced ferredoxin + 2 H2O + 4 NADP+  (cytosol)
   Genes: TOT_040000881-t26_1-p1

105. Phosphatidylglycerol palmitate-delta3t-desaturase (18:1(11Z)/16:1(3E)) (PGD3TDS18111Z1613Ec)
   Oxidized ferredoxin + 4 NADPH + O2 + Phosphatidylglycerol (1-(11Z)-octadecenoyl,2-hexadecanoyl, 18:1(11Z)/16:0) -> Reduced ferredoxin + 2 H2O + 4 NADP+ + Phosphatidylglycerol (1-(11Z)-octadecenoyl,2-(3E)-hexadecenoyl, 18:1(11Z)/16:1(3E))  (cytosol)
   Genes: TOT_040000881-t26_1-p1